Cardiolipin Biosynthesis CL(16:0/16:1(9Z)/18:2(9Z,11Z)/16:1(9Z)) (SMP0223672)

Organism: Homo sapiens
Category: Metabolite Pathway / Metabolic

Description:
Cardiolipin (CL) is an important component of the inner mitochondrial membrane where it constitutes about 20% of the total lipid composition. It is essential for the optimal function of numerous enzymes that are involved in mitochondrial energy metabolism (Wikipedia). Cardiolipin biosynthesis occurs mainly in the mitochondria, but there also exists an alternative synthesis route for CDP-diacylglycerol that takes place in the endoplasmic reticulum. This second route may supplement this pathway. All membrane-localized enzymes are coloured dark green in the image. First, dihydroxyacetone phosphate (or glycerone phosphate) from glycolysis is used by the cytosolic enzyme glycerol-3-phosphate dehydrogenase [NAD(+)] to synthesize sn-glycerol 3-phosphate. Second, the mitochondrial outer membrane enzyme glycerol-3-phosphate acyltransferase esterifies an acyl-group to the sn-1 position of sn-glycerol 3-phosphate to form 1-acyl-sn-glycerol 3-phosphate (lysophosphatidic acid or LPA). Third, the enzyme 1-acyl-sn-glycerol-3-phosphate acyltransferase converts LPA into phosphatidic acid (PA or 1,2-diacyl-sn-glycerol 3-phosphate) by esterifying an acyl-group to the sn-2 position of the glycerol backbone. PA is then transferred to the inner mitochondrial membrane to continue cardiolipin synthesis. Fourth, magnesium-dependent phosphatidate cytidylyltransferase catalyzes the conversion of PA into CDP-diacylglycerol. Fifth, CDP-diacylglycerol--glycerol-3-phosphate 3-phosphatidyltransferase synthesizes phosphatidylglycerophosphate (PGP). Sixth, phosphatidylglycerophosphatase and protein-tyrosine phosphatase dephosphorylates PGP to form phosphatidylglycerol (PG). Last, cardiolipin synthase catalyzes the synthesis of cardiolipin by transferring a phosphatidyl group from a second CDP-diacylglycerol to PG. It requires a divalent metal cation cofactor.

Proteins:
Glycerol-3-phosphate dehydrogenase [NAD(+)], cytoplasmic (GPD1, P21695); 1-Acyl-sn-glycerol-3-phosphate acyltransferase epsilon (AGPAT5, Q9NUQ2); Phosphatidate cytidylyltransferase 2 (CDS2, O95674); CDP-diacylglycerol--glycerol-3-phosphate 3-phosphatidyltransferase, mitochondrial (PGS1, Q32NB8); Phosphatidylglycerophosphatase and protein-tyrosine phosphatase 1 (PTPMT1, Q8WUK0); Cardiolipin synthase (CRLS1, Q9UJA2); Glycerol-3-phosphate acyltransferase

Genes in the diagram:
GPAM

Metabolites:
CDP-DG(14:0/14:0); CDP-DG(16:0/14:0); Coenzyme A; Cytidine monophosphate; Cytidine triphosphate; Dihydroxyacetone phosphate; Glycerol 3-phosphate; Hydrogen Ion; LysoPA(16:0/0:0); NAD; NADH; Oleoyl-CoA; PA(16:0/14:0); PG(16:0/16:0); PGP(16:0/14:0); Phosphate; Pyrophosphate; Tetradecanoyl-CoA ; Water

Reactions among these elements:
1. Dihydroxyacetone phosphate + NADH => Glycerol 3-phosphate + NAD; enzyme: Glycerol-3-phosphate dehydrogenase [NAD(+)], cytoplasmic (GPD1)

References:
PMID 16678169, PMID 21173190, PMID 22409430, PMID 16460752, PMID 24549054, PMID 7772607, PMID 14702039, PMID 17974005